One subsystem of GCA_009680455.1 (dienerlab/2026_strain_course), a genome-scale metabolic model of an organism or community that the file does not name: 5 reactions and 2 genes.

reaction | equation | compartment | EC | gene rule | PMID
alpha-D-Glucose 1-phosphate 1,6-phosphomutase | Glucose-1-phosphate <-> D-glucose-6-phosphate | cytosol | 5.4.2.2 | WKRD01000006_1_123 | -
D-Ribose 1,5-phosphomutase | Ribose 1-phosphate <-> ribose-5-phosphate | cytosol | 5.4.2.2 | WKRD01000005_1_251 or WKRD01000006_1_123 | -
alpha-D-Hexose 1-phosphate 1,6-phosphomutase | alpha-D-Hexose 1-phosphate <-> alpha-D-Hexose 6-phosphate | cytosol | 5.4.2.2 | WKRD01000006_1_123 | -
alpha-D-glucose 1,6-phosphomutase | Glucose-1-phosphate <-> beta-D-Glucose 6-phosphate | cytosol | 5.4.2.2 | WKRD01000006_1_123 | -
D-Ribose 1,5-phosphomutase | Ribose 1-phosphate <-> alpha-D-Ribose 5-phosphate | cytosol | 5.4.2.2 | WKRD01000005_1_251 or WKRD01000006_1_123 | -

Genes: WKRD01000006_1_123, WKRD01000005_1_251

Subsystem: UDP-alpha-D-glucose biosynthesis I